Pathway: Metabolic pathways - Numida meleagris (helmeted guineafowl) (part 6 of 13)
KEGG pathway nmel01100
Organism: Numida meleagris (helmeted guineafowl) (Eukaryotes > Animals > Birds > Galliformes)
Genes are placed on KEGG's reference pathway by orthology. The organism may not use every step.

## Methionine salvage pathway (module M00034, partly present)
* Alternative to steps 4-5: 5'-Methylthioadenosine <=> S-Methyl-5-thio-D-ribose 1-phosphate. 5'-Methylthioadenosine + Orthophosphate <=> Adenine + S-Methyl-5-thio-D-ribose 1-phosphate (R01402, EC 2.4.2.28). Catalysed by 5'-methylthioadenosine phosphorylase: MTAP (110391082); purine-nucleoside/S-methyl-5'-thioadenosine phosphorylase / adenosine deaminase: LACC1.
(6) S-Methyl-5-thio-D-ribose 1-phosphate <=> S-Methyl-5-thio-D-ribulose 1-phosphate. Reaction R04420. No gene is listed for this step.
(7) S-Methyl-5-thio-D-ribulose 1-phosphate <=> 2,3-Diketo-5-methylthiopentyl-1-phosphate. S-Methyl-5-thio-D-ribulose 1-phosphate <=> 2,3-Diketo-5-methylthiopentyl-1-phosphate + H2O (R07392, EC 4.2.1.109). Catalysed by methylthioribulose-1-phosphate dehydratase: APIP (110401236).
(8) 2,3-Diketo-5-methylthiopentyl-1-phosphate <=> 2-Hydroxy-3-keto-5-methylthiopentenyl-1-phosphate. Reaction R07393. No gene is listed for this step.
(9) 2-Hydroxy-3-keto-5-methylthiopentenyl-1-phosphate <=> 1,2-Dihydroxy-5-(methylthio)pent-1-en-3-one. Reaction R07394. No gene is listed for this step.
* Alternative to steps 8-9: 2,3-Diketo-5-methylthiopentyl-1-phosphate <=> 1,2-Dihydroxy-5-(methylthio)pent-1-en-3-one. 2,3-Diketo-5-methylthiopentyl-1-phosphate + H2O <=> 1,2-Dihydroxy-5-(methylthio)pent-1-en-3-one + Orthophosphate (R07395, EC 3.1.3.77). Catalysed by enolase-phosphatase E1: ENOPH1 (110399027).
(10) 1,2-Dihydroxy-5-(methylthio)pent-1-en-3-one <=> 4-Methylthio-2-oxobutanoic acid. 1,2-Dihydroxy-5-(methylthio)pent-1-en-3-one + Oxygen <=> 4-Methylthio-2-oxobutanoic acid + Formate (R07364, EC 1.13.11.54). Catalysed by 1,2-dihydroxy-3-keto-5-methylthiopentene dioxygenase: ADI1 (110396780).
(11) 4-Methylthio-2-oxobutanoic acid <=> L-Methionine. 4-Methylthio-2-oxobutanoic acid + L-Glutamate <=> L-Methionine + 2-Oxoglutarate (R07396, EC 2.6.1.5). Catalysed by tyrosine aminotransferase: TAT.

## Heme biosynthesis, plants and bacteria, glutamate => heme (module M00121, partly present)
(1) L-Glutamate <=> L-Glutamyl-tRNA(Glu). tRNA(Glu) + L-Glutamate + ATP <=> L-Glutamyl-tRNA(Glu) + Diphosphate + AMP (R05578, EC 6.1.1.17). Catalysed by glutamyl-tRNA synthetase: EARS2 (110405605); bifunctional glutamyl/prolyl-tRNA synthetase: EPRS1 (110397037).
(2) L-Glutamyl-tRNA(Glu) <=> (S)-4-Amino-5-oxopentanoate. Reaction R04109. No gene is listed for this step.
(3) (S)-4-Amino-5-oxopentanoate <=> 5-Aminolevulinate. Reaction R02272. No gene is listed for this step.
(4) 5-Aminolevulinate <=> Porphobilinogen. 2 5-Aminolevulinate <=> Porphobilinogen + 2 H2O (R00036, EC 4.2.1.24). Catalysed by porphobilinogen synthase: ALAD (110406873).
(5) Porphobilinogen <=> Hydroxymethylbilane. 4 Porphobilinogen + H2O <=> Hydroxymethylbilane + 4 Ammonia (R00084, EC 2.5.1.61). Catalysed by hydroxymethylbilane synthase: HMBS (110387583).
(6) Hydroxymethylbilane <=> Uroporphyrinogen III. Hydroxymethylbilane <=> Uroporphyrinogen III + H2O (R03165, EC 4.2.1.75). Catalysed by uroporphyrinogen-III synthase: UROS (110399396).
(7) Uroporphyrinogen III <=> Coproporphyrinogen III. Uroporphyrinogen III <=> Coproporphyrinogen III + 4 CO2 (R03197, EC 4.1.1.37). Catalysed by uroporphyrinogen decarboxylase: UROD (110402635).
(8) Coproporphyrinogen III <=> Protoporphyrinogen IX. Coproporphyrinogen III + Oxygen <=> Protoporphyrinogen IX + 2 CO2 + 2 H2O (R03220, EC 1.3.3.3). Catalysed by coproporphyrinogen III oxidase: CPOX (110400030).
(9) Protoporphyrinogen IX <=> Protoporphyrin. Reaction R03222 or R09489 or R12605. No gene is listed for this step.
(10) Protoporphyrin <=> Heme. Protoporphyrin + Fe2+ <=> Heme + 2 H+ (R00310, EC 4.98.1.1). Catalysed by protoporphyrin/coproporphyrin ferrochelatase: FECH (110389648).

## NAD biosynthesis, tryptophan => quinolinate => NAD (module M00912, partly present)
(1) L-Tryptophan <=> L-Formylkynurenine. Reaction R00678 (TDO2, IDO2), as in step 1 of module M00038.
(2) L-Formylkynurenine <=> L-Kynurenine. Reaction R01959 (AFMID), as in step 2 of module M00038.
(3) L-Kynurenine <=> 3-Hydroxy-L-kynurenine. Reaction R01960 (KMO), as in step 3 of module M00038.
(4) 3-Hydroxy-L-kynurenine <=> 3-Hydroxyanthranilate. Reaction R02668 (KYNU), as in step 4 of module M00038.
(5) 3-Hydroxyanthranilate <=> 2-Amino-3-carboxymuconate semialdehyde. Reaction R02665 (HAAO), as in step 5 of module M00038.
(6) 2-Amino-3-carboxymuconate semialdehyde <=> Quinolinate. Quinolinate + H2O <=> 2-Amino-3-carboxymuconate semialdehyde (R04293). Non-enzymatic.
(7) Quinolinate <=> Nicotinate D-ribonucleotide. Reaction R03348. No gene is listed for this step.
(8) Nicotinate D-ribonucleotide <=> Deamino-NAD+. ATP + Nicotinate D-ribonucleotide <=> Diphosphate + Deamino-NAD+ (R03005, EC 2.7.7.1, 2.7.7.18). Catalysed by nicotinamide mononucleotide adenylyltransferase: NMNAT3 (110398654), NMNAT2 (110402438), NMNAT1 (110408545).
(9) Deamino-NAD+ <=> NAD+. ATP + Deamino-NAD+ + L-Glutamine + H2O <=> AMP + Diphosphate + NAD+ + L-Glutamate (R00257, EC 6.3.5.1). Catalysed by NAD+ synthase (glutamine-hydrolysing): NADSYN1 (110401501).

## C19-Steroid hormone biosynthesis (androgen backdoor pathway), pregnenolone => androsterone => dihydrotestosterone (module M00977, partly present)
(1) Pregnenolone <=> 17alpha-Hydroxypregnenolone. Reaction R03783 (110399428), as in step 1 of module M00110.
(2) 17alpha-Hydroxypregnenolone <=> 17alpha-Hydroxyprogesterone. 17alpha-Hydroxypregnenolone + NAD+ <=> 17alpha-Hydroxyprogesterone + NADH + H+ (R03327, EC 1.1.1.145, 5.3.3.1). Catalysed by 3beta-hydroxy-Delta5-steroid dehydrogenase / steroid Delta-isomerase: 110398845.
(3) 17alpha-Hydroxyprogesterone <=> 5alpha-Pregnan-17alpha-ol-3,20-dione. 5alpha-Pregnan-17alpha-ol-3,20-dione + NADP+ <=> 17alpha-Hydroxyprogesterone + NADPH + H+ (R13215, EC 1.3.1.22). Catalysed by 3-oxo-5-alpha-steroid 4-dehydrogenase 1: SRD5A1.
(4) 5alpha-Pregnan-17alpha-ol-3,20-dione <=> 5alpha-Pregnane-3alpha,17alpha-diol-20-one. Reaction R13216 or R13217. No gene is listed for this step.
(5) 5alpha-Pregnane-3alpha,17alpha-diol-20-one <=> Androsterone. 5alpha-Pregnane-3alpha,17alpha-diol-20-one + [Reduced NADPH---hemoprotein reductase] + Oxygen <=> Androsterone + Acetate + [Oxidized NADPH---hemoprotein reductase] + H2O (R13218, EC 1.14.14.32). Catalysed by steroid 17alpha-monooxygenase / 17alpha-hydroxyprogesterone deacetylase: 110399428.
(6) Androsterone <=> Androstan-3alpha,17beta-diol. Androstan-3alpha,17beta-diol + NAD+ <=> Androsterone + NADH + H+ (R13039, EC 1.1.1.-). Catalysed by hydroxysteroid 17beta dehydrogenase 11: 110398553. Alternatively: Androsterone + NADPH + H+ <=> Androstan-3alpha,17beta-diol + NADP+ (R13219, EC 1.1.1.64). Catalysed by testosterone 17beta-dehydrogenase (NADP+): HSD17B3.
(7) Androstan-3alpha,17beta-diol <=> Dihydrotestosterone. Androstan-3alpha,17beta-diol + NAD+ <=> Dihydrotestosterone + NADH + H+ (R04330, EC 1.1.1.-). Catalysed by 11-cis-retinol dehydrogenase / 3alpha-hydroxysteroid dehydrogenase: RDH5 (110391116); retinol dehydrogenase / 3alpha-hydroxysteroid dehydrogenase: 110399582.

## De novo pyrimidine biosynthesis, glutamine (+ PRPP) => UMP (module M00051, partly present)
(1) L-Glutamine <=> Carbamoyl phosphate. 2 ATP + L-Glutamine + HCO3- + H2O <=> 2 ADP + Orthophosphate + L-Glutamate + Carbamoyl phosphate (R00575, EC 6.3.5.5). Catalysed by carbamoyl-phosphate synthase / aspartate carbamoyltransferase / dihydroorotase: CAD (110396876).
(2) Carbamoyl phosphate <=> N-Carbamoyl-L-aspartate. Carbamoyl phosphate + L-Aspartate <=> Orthophosphate + N-Carbamoyl-L-aspartate (R01397, EC 2.1.3.2). Catalysed by carbamoyl-phosphate synthase / aspartate carbamoyltransferase / dihydroorotase: CAD.
(3) N-Carbamoyl-L-aspartate <=> (S)-Dihydroorotate. (S)-Dihydroorotate + H2O <=> N-Carbamoyl-L-aspartate (R01993, EC 3.5.2.3). Catalysed by carbamoyl-phosphate synthase / aspartate carbamoyltransferase / dihydroorotase: CAD.
(4) (S)-Dihydroorotate <=> Orotate. (S)-Dihydroorotate + Quinone <=> Orotate + Hydroquinone (R01868, EC 1.3.5.2). Catalysed by dihydroorotate dehydrogenase: DHODH (110404156).
(5) Orotate + 5-Phospho-alpha-D-ribose 1-diphosphate <=> Orotidine 5'-phosphate. Orotidine 5'-phosphate + Diphosphate <=> Orotate + 5-Phospho-alpha-D-ribose 1-diphosphate (R01870, EC 2.4.2.10). Catalysed by uridine monophosphate synthetase: UMPS (110400373).
(6) Orotidine 5'-phosphate <=> UMP. Orotidine 5'-phosphate <=> UMP + CO2 (R00965, EC 4.1.1.23). Catalysed by uridine monophosphate synthetase: UMPS.

## Malonate semialdehyde pathway, propanoyl-CoA => acetyl-CoA (module M00013, partly present)
(1) Propanoyl-CoA <=> Propenoyl-CoA. Electron-transferring flavoprotein + Propanoyl-CoA <=> Reduced electron-transferring flavoprotein + Propenoyl-CoA (R04432, EC 1.3.8.1). Catalysed by butyryl-CoA dehydrogenase: ACADS. Alternatively: Propanoyl-CoA + Oxygen <=> Propenoyl-CoA + Hydrogen peroxide (R12356, EC 1.3.3.6). Catalysed by acyl-CoA oxidase: ACOX3, ACOX1.
(2) Propenoyl-CoA <=> 3-Hydroxypropionyl-CoA. 3-Hydroxypropionyl-CoA <=> Propenoyl-CoA + H2O (R03045, EC 4.2.1.17). Catalysed by enoyl-CoA hydratase: ECHS1; enoyl-CoA hydratase / 3-hydroxyacyl-CoA dehydrogenase / 3,2-trans-enoyl-CoA isomerase: EHHADH; enoyl-CoA hydratase / long-chain 3-hydroxyacyl-CoA dehydrogenase: HADHA.
(3) 3-Hydroxypropionyl-CoA <=> 3-Hydroxypropanoate. 3-Hydroxypropanoate + CoA <=> 3-Hydroxypropionyl-CoA + H2O (R03158, EC 3.1.2.4). Catalysed by 3-hydroxyisobutyryl-CoA hydrolase: HIBCH (110400495).
(4) 3-Hydroxypropanoate <=> 3-Oxopropanoate. Reaction R01608. No gene is listed for this step.
(5) 3-Oxopropanoate <=> Acetyl-CoA. 3-Oxopropanoate + CoA + NAD+ <=> Acetyl-CoA + CO2 + NADH + H+ (R00705, EC 1.2.1.18, 1.2.1.27). Catalysed by malonate-semialdehyde dehydrogenase (acetylating) / methylmalonate-semialdehyde dehydrogenase: ALDH6A1 (110400923). Alternatively: 3-Oxopropanoate + CoA + NADP+ <=> Acetyl-CoA + CO2 + NADPH + H+ (R00706, EC 1.2.1.18). Catalysed by malonate-semialdehyde dehydrogenase (acetylating) / methylmalonate-semialdehyde dehydrogenase: ALDH6A1.

## O-glycan biosynthesis, mucin type core (module M00056, partly present)
(1) [Protein]-L-serine + UDP-N-acetyl-D-galactosamine <=> Tn antigen. UDP-N-acetyl-D-galactosamine + [Protein]-L-serine <=> UDP + Tn antigen (R05907, EC 2.4.1.41). Catalysed by polypeptide N-acetylgalactosaminyltransferase: GALNT6 (110389200), 110392222, 110393302, GALNT12 (110393777), GALNT11 (110393790), GALNT15 (110393967), GALNT1 (110394901), GALNT14 (110395852), GALNT2 (110396107), GALNT7 (110398108), GALNTL6 (110398532), GALNT13 (110399815), GALNT5 (110400175), GALNT3 (110400418), GALNT18 (110400785), GALNT16 (110401458), GALNT10 (110405200), GALNT9 (110406445), GALNT17 (110407747).
(2) Tn antigen <=> Thomsen-Friedenreich antigen. UDP-D-galactose + Tn antigen <=> UDP + Thomsen-Friedenreich antigen (R05908, EC 2.4.1.122). Catalysed by glycoprotein-N-acetylgalactosamine 3-beta-galactosyltransferase: C1GALT1 (110394018); C1GALT1-specific chaperone 1: C1GALT1C1 (110403151).
(3) Thomsen-Friedenreich antigen <=> (Gal)1 (GalNAc)1 (GlcNAc)1 (Ser/Thr)1. UDP-N-acetyl-D-glucosamine + Thomsen-Friedenreich antigen <=> UDP + G00025 (R05912, EC 2.4.1.102). Catalysed by beta-1,3-galactosyl-O-glycosyl-glycoprotein beta-1,6-N-acetylglucosaminyltransferase: GCNT1 (110390082); N-acetylglucosaminyltransferase 3, mucin type: GCNT3 (110403970); beta-1,6-N-acetylglucosaminyltransferase 4: GCNT4 (110389535).
(4) From the product of step 1: Tn antigen <=> (GalNAc)1 (GlcNAc)1 (Ser/Thr)1. Reaction R05909. No gene is listed for this step.
(5) (GalNAc)1 (GlcNAc)1 (Ser/Thr)1 <=> (GalNAc)1 (GlcNAc)2 (Ser/Thr)1. UDP-N-acetyl-D-glucosamine + G00028 <=> UDP + G00029 (R05915, EC 2.4.1.148). Catalysed by N-acetylglucosaminyltransferase 3, mucin type: GCNT3.
(6) From the product of step 1: Tn antigen <=> (GalNAc)1 (GlcNAc)1 (Ser/Thr)1. UDP-N-acetyl-D-glucosamine + Tn antigen <=> UDP + G00031 (R05910, EC 2.4.1.102). Catalysed by beta-1,3-galactosyl-O-glycosyl-glycoprotein beta-1,6-N-acetylglucosaminyltransferase: GCNT1.

## C21-Steroid hormone biosynthesis, progesterone => cortisol/cortisone (module M00109, partly present)
(1) Progesterone <=> 17alpha-Hydroxyprogesterone. Progesterone + [Reduced NADPH---hemoprotein reductase] + Oxygen <=> 17alpha-Hydroxyprogesterone + [Oxidized NADPH---hemoprotein reductase] + H2O (R02211, EC 1.14.14.19). Catalysed by steroid 17alpha-monooxygenase / 17alpha-hydroxyprogesterone deacetylase: 110399428.
(2) 17alpha-Hydroxyprogesterone <=> 11-Deoxycortisol. 17alpha-Hydroxyprogesterone + [Reduced NADPH---hemoprotein reductase] + Oxygen <=> 11-Deoxycortisol + [Oxidized NADPH---hemoprotein reductase] + H2O (R03326, EC 1.14.14.16). Catalysed by steroid 21-monooxygenase: 110406665.
(3) 11-Deoxycortisol <=> Cortisol. Reaction R02843. No gene is listed for this step.
(4) Cortisol <=> Cortisone. Cortisol + NAD+ <=> Cortisone + NADH + H+ (R02834, EC 1.1.1.-). Catalysed by corticosteroid 11-beta-dehydrogenase isozyme 2: HSD11B2 (110404219). Alternatively: Cortisol + NADP+ <=> Cortisone + NADPH + H+ (R02836, EC 1.1.1.146). Catalysed by corticosteroid 11-beta-dehydrogenase isozyme 1: 110388207, HSD11B1 (110388337), HSD11B1L (110388940).

## NAD biosynthesis, aspartate => quinolinate => NAD (module M00115, partly present)
(1) L-Aspartate <=> Iminoaspartate. L-Aspartate + NAD+ <=> Iminoaspartate + NADH + H+ (R07410, EC 1.4.1.21). Catalysed by aspartate dehydrogenase: ASPDH (110392022). Alternatively: L-Aspartate + NADP+ <=> Iminoaspartate + NADPH + H+ (R07407, EC 1.4.1.21). Catalysed by aspartate dehydrogenase: ASPDH.
(2) Iminoaspartate <=> Quinolinate. Reaction R04292. No gene is listed for this step.
(3) Quinolinate <=> Nicotinate D-ribonucleotide. Reaction R03348. No gene is listed for this step.
(4) Nicotinate D-ribonucleotide <=> Deamino-NAD+. Reaction R03005 (NMNAT3, NMNAT2, NMNAT1), as in step 8 of module M00912.
(5) Deamino-NAD+ <=> NAD+. Reaction R00257 (NADSYN1), as in step 9 of module M00912.

## Betaine degradation, bacteria, betaine => pyruvate (module M00975, partly present)
(1) Betaine <=> N,N-Dimethylglycine. Reaction R13016. No gene is listed for this step.
(2) N,N-Dimethylglycine <=> Sarcosine. Reaction R01565 (DMGDH), as in step 2 of module M00974.
(3) Sarcosine <=> Glycine. Sarcosine + H2O + Oxygen <=> Glycine + Formaldehyde + Hydrogen peroxide (R00610, EC 1.5.3.1). Catalysed by sarcosine oxidase / L-pipecolate oxidase: PIPOX (110407676).
(4) Glycine <=> L-Serine. Reaction R00945 (110391791, SHMT1), as in step 1 of module M00141.
(5) L-Serine <=> Pyruvate. L-Serine <=> Pyruvate + Ammonia (R00220, EC 4.3.1.17, 4.3.1.19). Catalysed by threonine dehydratase: 110399780; L-serine/L-threonine ammonia-lyase: SDSL (110406536).

## Glycosaminoglycan biosynthesis, linkage tetrasaccharide (module M00057, partly present)
(1) [Protein]-L-serine <=> (Xyl)1 (Ser)1. UDP-D-xylose + [Protein]-L-serine <=> UDP + G00154 (R05925, EC 2.4.2.26). Catalysed by protein xylosyltransferase: XYLT1 (110406087), XYLT2 (110407355).
(2) (Xyl)1 (Ser)1 <=> (Gal)1 (Xyl)1 (Ser)1. UDP-D-galactose + G00154 <=> UDP + G00155 (R05926, EC 2.4.1.133). Catalysed by xylosylprotein 4-beta-galactosyltransferase: B4GALT7 (110405386).
(3) (Gal)1 (Xyl)1 (Ser)1 <=> (Gal)2 (Xyl)1 (Ser)1. UDP-D-galactose + G00155 <=> UDP + G00156 (R05927, EC 2.4.1.134). Catalysed by galactosylxylosylprotein 3-beta-galactosyltransferase: B3GALT6 (110408704).
(4) (Gal)2 (Xyl)1 (Ser)1 <=> (Gal)2 (GlcA)1 (Xyl)1 (Ser)1. Reaction R05928. No gene is listed for this step.

## Lipoic acid biosynthesis, plants and bacteria, octanoyl-ACP => dihydrolipoyl-E2/H (module M00881, partly present)
(1) Octanoyl-[acp] <=> [Lipoyl-carrier protein E2]-N6-octanoyl-L-lysine. Octanoyl-[acp] + Lipoyl-carrier protein E2 <=> [Lipoyl-carrier protein E2]-N6-octanoyl-L-lysine + Acyl-carrier protein (R12427, EC 2.3.1.181). Catalysed by lipoyltransferase 1: LIPT1 (110406508).
(2) [Lipoyl-carrier protein E2]-N6-octanoyl-L-lysine <=> Enzyme N6-(dihydrolipoyl)lysine. [Lipoyl-carrier protein E2]-N6-octanoyl-L-lysine + [Fe-S] cluster scaffold protein carrying a [4Fe-4S]2+ cluster + 2 S-Adenosyl-L-methionine + 2 Reduced [2Fe-2S] ferredoxin + 8 H+ <=> Enzyme N6-(dihydrolipoyl)lysine + [Fe-S] cluster scaffold protein + 2 Hydrogen sulfide + 4 Fe2+ + 2 L-Methionine + 2 5'-Deoxyadenosine + 2 Oxidized [2Fe-2S] ferredoxin (R12423, EC 2.8.1.8). Catalysed by lipoyl synthase: LIAS (110397692).
(3) From the substrate of step 1: Octanoyl-[acp] <=> [Glycine cleavage system H]-N6-octanoyl-L-lysine. Reaction R12428. No gene is listed for this step.
(4) [Glycine cleavage system H]-N6-octanoyl-L-lysine <=> Dihydrolipoylprotein. [Glycine cleavage system H]-N6-octanoyl-L-lysine + [Fe-S] cluster scaffold protein carrying a [4Fe-4S]2+ cluster + 2 S-Adenosyl-L-methionine + 2 Reduced [2Fe-2S] ferredoxin + 8 H+ <=> Dihydrolipoylprotein + [Fe-S] cluster scaffold protein + 2 Hydrogen sulfide + 4 Fe2+ + 2 L-Methionine + 2 5'-Deoxyadenosine + 2 Oxidized [2Fe-2S] ferredoxin (R12424, EC 2.8.1.8). Catalysed by lipoyl synthase: LIAS.

## Conjugated bile acid biosynthesis, cholate => taurocholate/glycocholate (module M00106, partly present)
(1) Cholic acid <=> Choloyl-CoA. Reaction R02794. No gene is listed for this step.
(2) Choloyl-CoA <=> Taurocholate. Choloyl-CoA + Taurine <=> CoA + Taurocholate (R03720, EC 2.3.1.65). Catalysed by bile acid-CoA:amino acid N-acyltransferase: 110400838.
(3) From the product of step 1: Choloyl-CoA <=> Glycocholate. Choloyl-CoA + Glycine <=> CoA + Glycocholate (R03718, EC 2.3.1.65). Catalysed by bile acid-CoA:amino acid N-acyltransferase: 110400838.

## Phosphatidylethanolamine (PE) biosynthesis, PA => PS => PE (module M00093, partly present)
(1) Phosphatidate <=> CDP-diacylglycerol. CTP + Phosphatidate <=> Diphosphate + CDP-diacylglycerol (R01799, EC 2.7.7.41). Catalysed by phosphatidate cytidylyltransferase: CDS2 (110387206), CDS1 (110397930).
(2) CDP-diacylglycerol <=> Phosphatidylserine. Reaction R01800. No gene is listed for this step.
(3) Phosphatidylserine <=> Phosphatidylethanolamine. Phosphatidylserine <=> Phosphatidylethanolamine + CO2 (R02055, EC 4.1.1.65). Catalysed by phosphatidylserine decarboxylase: PISD (110406554).

## Further reactions
* Obtusifoliol <=> 4alpha-Methyl-5alpha-ergosta-8,14,24(28)-trien-3beta-ol. Obtusifoliol + 3 [Reduced NADPH---hemoprotein reductase] + 3 Oxygen <=> 4alpha-Methyl-5alpha-ergosta-8,14,24(28)-trien-3beta-ol + Formate + 3 [Oxidized NADPH---hemoprotein reductase] + 4 H2O (R05731, EC 1.14.14.154). Catalysed by sterol 14alpha-demethylase: 110393597.
* 4alpha-Methylfecosterol <=> 24-Methylenelophenol (R07484, EC 5.3.3.5). Catalysed by cholestenol Delta-isomerase: EBP.
* Delta7-Avenasterol <=> 5-Dehydroavenasterol. Delta7-Avenasterol + 2 Ferrocytochrome b5 + Oxygen + 2 H+ <=> 5-Dehydroavenasterol + 2 Ferricytochrome b5 + 2 H2O (R07486, EC 1.14.19.20). Catalysed by Delta7-sterol 5-desaturase: SC5D.
* 5-Dehydroavenasterol <=> Isofucosterol (R07487, EC 1.3.1.21). Catalysed by 7-dehydrocholesterol reductase: DHCR7.
* Isofucosterol <=> beta-Sitosterol. Isofucosterol + NADPH + H+ <=> beta-Sitosterol + NADP+ (R07488, EC 1.3.1.-). Catalysed by Delta24-sterol reductase: DHCR24.
* Episterol <=> 5-Dehydroepisterol. Episterol + 2 Ferrocytochrome b5 + Oxygen + 2 H+ <=> 5-Dehydroepisterol + 2 Ferricytochrome b5 + 2 H2O (R07491, EC 1.14.19.20). Catalysed by Delta7-sterol 5-desaturase: SC5D.
* 5-Dehydroepisterol <=> 24-Methylenecholesterol (R07492, EC 1.3.1.21). Catalysed by 7-dehydrocholesterol reductase: DHCR7.
* 24-Methylenecholesterol <=> Campesterol. 24-Methylenecholesterol + NADPH + H+ <=> Campesterol + NADP+ (R07493, EC 1.3.1.-). Catalysed by Delta24-sterol reductase: DHCR24.
* (3S)-Citramalyl-CoA <=> Acetyl-CoA + Pyruvate (R00237, EC 4.1.3.25). Catalysed by (S)-citramalyl-CoA lyase: CLYBL (110401264).
* OPC8-CoA <=> trans-2-Enoyl-OPC8-CoA. OPC8-CoA + FAD <=> trans-2-Enoyl-OPC8-CoA + FADH2 (R07888, EC 1.3.3.6). Catalysed by acyl-CoA oxidase: ACOX3, ACOX1.
* 3-Oxo-OPC8-CoA <=> OPC6-CoA. OPC6-CoA + Acetyl-CoA <=> CoA + 3-Oxo-OPC8-CoA (R07891, EC 2.3.1.16). Catalysed by acetyl-CoA acyltransferase 1: ACAA1.
* OPC6-CoA <=> trans-2-Enoyl-OPC6-CoA. OPC6-CoA + FAD <=> trans-2-Enoyl-OPC6-CoA + FADH2 (R07892, EC 1.3.3.6). Catalysed by acyl-CoA oxidase: ACOX3, ACOX1.
* 3-Oxo-OPC6-CoA <=> OPC4-CoA. OPC4-CoA + Acetyl-CoA <=> CoA + 3-Oxo-OPC6-CoA (R07895, EC 2.3.1.16). Catalysed by acetyl-CoA acyltransferase 1: ACAA1.
* OPC4-CoA <=> trans-2-Enoyl-OPC4-CoA. OPC4-CoA + FAD <=> trans-2-Enoyl-OPC4-CoA + FADH2 (R07896, EC 1.3.3.6). Catalysed by acyl-CoA oxidase: ACOX3, ACOX1.
* 3-Oxo-OPC4-CoA <=> (+)-7-Isojasmonic acid CoA. (+)-7-Isojasmonic acid CoA + Acetyl-CoA <=> CoA + 3-Oxo-OPC4-CoA (R07899, EC 2.3.1.16). Catalysed by acetyl-CoA acyltransferase 1: ACAA1.
* Pyruvate <=> Oxaloacetate. ATP + Pyruvate + HCO3- <=> ADP + Orthophosphate + Oxaloacetate (R00344, EC 6.4.1.1). Catalysed by pyruvate carboxylase: PC (110391363).
* Citrate <=> Acetyl-CoA. ATP + Citrate + CoA <=> ADP + Orthophosphate + Acetyl-CoA + Oxaloacetate (R00352, EC 2.3.3.8). Catalysed by ATP citrate (pro-S)-lyase: ACLY (110388478).
* (2S)-Ethylmalonyl-CoA <=> (2R)-Ethylmalonyl-CoA (R09979, EC 5.1.99.1). Catalysed by methylmalonyl-CoA/ethylmalonyl-CoA epimerase: MCEE.
* 2-Oxoglutarate <=> L-Glutamate. L-Glutamate + NADP+ + H2O <=> 2-Oxoglutarate + Ammonia + NADPH + H+ (R00248, EC 1.4.1.3). Catalysed by glutamate dehydrogenase (NAD(P)+): GLUD1 (110399889).
* D-Erythrose 4-phosphate + Glycerone phosphate <=> Sedoheptulose 1,7-bisphosphate. Sedoheptulose 1,7-bisphosphate <=> Glycerone phosphate + D-Erythrose 4-phosphate (R01829, EC 4.1.2.13). Catalysed by fructose-bisphosphate aldolase, class I: ALDOB, ALDOC.
* 3-Methyl-2-oxobutanoic acid <=> L-Valine. L-Valine + 2-Oxoglutarate <=> 3-Methyl-2-oxobutanoic acid + L-Glutamate (R01214, EC 2.6.1.42). Catalysed by branched-chain amino acid aminotransferase: 110391357, BCAT1.
* (S)-3-Methyl-2-oxopentanoic acid <=> L-Isoleucine. L-Isoleucine + 2-Oxoglutarate <=> (S)-3-Methyl-2-oxopentanoic acid + L-Glutamate (R02199, EC 2.6.1.42). Catalysed by branched-chain amino acid aminotransferase: 110391357, BCAT1.
* D-Glycerate <=> 2-Phospho-D-glycerate. D-Glycerate + ATP <=> 2-Phospho-D-glycerate + ADP (R08572, EC 2.7.1.165). Catalysed by glycerate 2-kinase: GLYCTK (110404649).
* Malonyl-[acp] methyl ester <=> 3-Ketoglutaryl-[acp] methyl ester. Malonyl-[acp] methyl ester + Malonyl-[acyl-carrier protein] <=> 3-Ketoglutaryl-[acp] methyl ester + CO2 + Acyl-carrier protein (R10115, EC 2.3.1.179). Catalysed by 3-oxoacyl-[acyl-carrier-protein] synthase II: OXSM.
* Glutaryl-[acp] methyl ester <=> 3-Ketopimeloyl-[acp] methyl ester. Glutaryl-[acp] methyl ester + Malonyl-[acyl-carrier protein] <=> 3-Ketopimeloyl-[acp] methyl ester + CO2 + Acyl-carrier protein (R10119, EC 2.3.1.179). Catalysed by 3-oxoacyl-[acyl-carrier-protein] synthase II: OXSM.
* alpha-D-Sedoheptulopyranose 7-phosphate <=> 2-epi-5-epi-Valiolone. alpha-D-Sedoheptulopyranose 7-phosphate <=> 2-epi-5-epi-Valiolone + Orthophosphate (R10937, EC 4.2.3.152). Catalysed by 2-epi-5-epi-valiolone synthase: 110404900.
* Dodecanoyl-[acyl-carrier protein] <=> Dodecanoic acid. Dodecanoyl-[acyl-carrier protein] + H2O <=> Acyl-carrier protein + Dodecanoic acid (R04014, EC 3.1.2.21). Catalysed by medium-chain acyl-[acyl-carrier-protein] hydrolase: OLAH (110393652).
* Uridine <=> alpha-D-Ribose 1-phosphate. Uridine + Orthophosphate <=> Uracil + alpha-D-Ribose 1-phosphate (R01876, EC 2.4.2.3). Catalysed by uridine phosphorylase: UPP1 (110394502), UPP2 (110399302).
* Riboflavin <=> FMN. ATP + Riboflavin <=> ADP + FMN (R00549, EC 2.7.1.26). Catalysed by riboflavin kinase: 110389769, RFK (110390029).
* FMN <=> FAD. ATP + FMN <=> Diphosphate + FAD (R00161, EC 2.7.7.2). Catalysed by FAD synthetase: FLAD1 (110391265).
* 5-Methoxy-2-methyl-3-(all-trans-polyprenyl)benzene-1,4-diol <=> 3-Demethylubiquinol. 5-Methoxy-2-methyl-3-(all-trans-polyprenyl)benzene-1,4-diol + Reduced acceptor + Oxygen <=> 3-Demethylubiquinol + Acceptor + H2O (R12067, EC 1.14.99.60). Catalysed by 3-demethoxyubiquinol 3-hydroxylase: COQ7.
* L-Cystathionine <=> L-Homocysteine. L-Cystathionine + H2O <=> L-Homocysteine + Ammonia + Pyruvate (R01286, EC 4.4.1.13). Catalysed by kynurenine---oxoglutarate transaminase / cysteine-S-conjugate beta-lyase / glutamine---phenylpyruvate transaminase: KYAT3 (110402407), KYAT1 (110407085).
* L-Homocysteine <=> L-Methionine. 5-Methyltetrahydrofolate + L-Homocysteine <=> Tetrahydrofolate + L-Methionine (R00946, EC 2.1.1.13). Catalysed by 5-methyltetrahydrofolate--homocysteine methyltransferase: MTR (110395569).
* Cob(II)yrinate a,c diamide <=> Adenosyl cobyrinate a,c diamide. 2 ATP + 2 Cob(II)yrinate a,c diamide + [Reduced NADPH---hemoprotein reductase] <=> 2 Triphosphate + 2 Adenosyl cobyrinate a,c diamide + [Oxidized NADPH---hemoprotein reductase] (R12184, EC 2.5.1.17). Catalysed by cob(I)alamin adenosyltransferase: MMAB (110406642).
* 5-Carboxy-2-pentenoyl-CoA <=> (3S)-3-Hydroxyadipyl-CoA. 5-Carboxy-2-pentenoyl-CoA + H2O <=> (3S)-3-Hydroxyadipyl-CoA (R06942, EC 4.2.1.17). Catalysed by enoyl-CoA hydratase: ECHS1; enoyl-CoA hydratase / 3-hydroxyacyl-CoA dehydrogenase / 3,2-trans-enoyl-CoA isomerase: EHHADH; enoyl-CoA hydratase / long-chain 3-hydroxyacyl-CoA dehydrogenase: HADHA.
* (3S)-3-Hydroxyadipyl-CoA <=> 3-Oxoadipyl-CoA. (3S)-3-Hydroxyadipyl-CoA + NAD+ <=> 3-Oxoadipyl-CoA + NADH + H+ (R06941, EC 1.1.1.35). Catalysed by 3-hydroxyacyl-CoA dehydrogenase: HADH; enoyl-CoA hydratase / 3-hydroxyacyl-CoA dehydrogenase / 3,2-trans-enoyl-CoA isomerase: EHHADH.
* Coproporphyrin III <=> Fe-coproporphyrin III. Fe-coproporphyrin III + 2 H+ <=> Coproporphyrin III + Fe2+ (R11329, EC 4.99.1.9). Catalysed by protoporphyrin/coproporphyrin ferrochelatase: FECH.
* D-Fructose 6-phosphate <=> D-Mannose 6-phosphate. D-Mannose 6-phosphate <=> D-Fructose 6-phosphate (R00772, EC 5.3.1.8). Catalysed by mannose-6-phosphate isomerase: MPI (110403747).
* Oxaloacetate <=> L-Aspartate. L-Aspartate + 2-Oxoglutarate <=> Oxaloacetate + L-Glutamate (R00355, EC 2.6.1.1). Catalysed by aspartate aminotransferase, cytoplasmic: GOT1; aspartate aminotransferase, mitochondrial: GOT2.
* Pyruvate <=> L-Alanine. L-Alanine + 2-Oxoglutarate <=> Pyruvate + L-Glutamate (R00258, EC 2.6.1.2). Catalysed by alanine transaminase: GPT2 (110404243).
* Glycine <=> 5-Aminolevulinate. Succinyl-CoA + Glycine <=> 5-Aminolevulinate + CoA + CO2 (R00830, EC 2.3.1.37). Catalysed by 5-aminolevulinate synthase: ALAS1 (110404931).
* 7,8-Dihydroneopterin 3'-triphosphate <=> 6-Carboxy-5,6,7,8-tetrahydropterin. 7,8-Dihydroneopterin 3'-triphosphate + H2O <=> 6-Carboxy-5,6,7,8-tetrahydropterin + Acetaldehyde + Triphosphate (R09959, EC 4.1.2.50). Catalysed by 6-pyruvoyltetrahydropterin/6-carboxytetrahydropterin synthase: PTS.
* Acetate <=> Acetyl-CoA. ATP + Acetate + CoA <=> AMP + Diphosphate + Acetyl-CoA (R00235, EC 6.2.1.1). Catalysed by acetyl-CoA synthetase: ACSS1 (110395628), 110401380, ACSS2 (110408177).
* 2-Oxo-3-hydroxy-4-phosphobutanoate <=> O-Phospho-4-hydroxy-L-threonine. O-Phospho-4-hydroxy-L-threonine + 2-Oxoglutarate <=> 2-Oxo-3-hydroxy-4-phosphobutanoate + L-Glutamate (R05085, EC 2.6.1.52). Catalysed by phosphoserine aminotransferase: PSAT1.
* Pyridoxine phosphate <=> Pyridoxal phosphate. Pyridoxine phosphate + Oxygen <=> Hydrogen peroxide + Pyridoxal phosphate (R00278, EC 1.4.3.5). Catalysed by pyridoxamine 5'-phosphate oxidase: PNPO (110388595).
* Thiamin monophosphate <=> Thiamine. Thiamin monophosphate + H2O <=> Thiamine + Orthophosphate (R02135, EC 3.1.3.1, 3.1.3.2). Catalysed by alkaline phosphatase: ALPL, 110397378, 110397380; low molecular weight phosphotyrosine protein phosphatase: ACP1 (110395596).
* Thiamine <=> Thiamin diphosphate. ATP + Thiamine <=> AMP + Thiamin diphosphate (R00619, EC 2.7.6.2). Catalysed by thiamine pyrophosphokinase: TPK1 (110394584).
* L-Tryptophan <=> Tryptamine. L-Tryptophan <=> Tryptamine + CO2 (R00685, EC 4.1.1.105, 4.1.1.28). Catalysed by aromatic-L-amino-acid/L-tryptophan decarboxylase: DDC.
* 2-trans,6-trans-Farnesal <=> Farnesoic acid. 2-trans,6-trans-Farnesal + NAD+ + H2O <=> Farnesoic acid + NADH + H+ (R08146, EC 1.2.1.3). Catalysed by aldehyde dehydrogenase (NAD+): ALDH2, ALDH3A2.
* Urate <=> 5-Hydroxyisourate. Urate + Oxygen + H2O <=> 5-Hydroxyisourate + Hydrogen peroxide (R02106, EC 1.7.3.3). Catalysed by urate oxidase: 110402305.
* L-Threonine <=> 2-Oxobutanoate. L-Threonine <=> 2-Oxobutanoate + Ammonia (R00996, EC 4.3.1.19). Catalysed by threonine dehydratase: 110399780; L-serine/L-threonine ammonia-lyase: SDSL.
* L-Cystathionine <=> L-Cysteine. L-Cystathionine + H2O <=> L-Cysteine + Ammonia + 2-Oxobutanoate (R01001, EC 4.4.1.1). Catalysed by cystathionine gamma-lyase: CTH (110402777).
* L-Tyrosine <=> Tyramine. L-Tyrosine <=> Tyramine + CO2 (R00736, EC 4.1.1.28). Catalysed by aromatic-L-amino-acid/L-tryptophan decarboxylase: DDC.
* Ammonia <=> L-Glutamine. ATP + L-Glutamate + Ammonia <=> ADP + Orthophosphate + L-Glutamine (R00253, EC 6.3.1.2). Catalysed by glutamine synthetase: GLUL (110402537), 110406932.
* (2R)-3-Sulfolactate <=> 3-Sulfopyruvate. (2R)-3-Sulfolactate + NAD+ <=> 3-Sulfopyruvate + NADH + H+ (R07136, EC 1.1.1.37). Catalysed by malate dehydrogenase: MDH1; malate dehydrogenase: MDH2.
* N-Acetylornithine <=> L-Ornithine. N-Acetylornithine + H2O <=> Acetate + L-Ornithine (R00669, EC 3.5.1.14). Catalysed by aminoacylase: ACY1 (110405016).
* L-Aspartate <=> beta-Alanine. L-Aspartate <=> beta-Alanine + CO2 (R00489, EC 4.1.1.11, 4.1.1.15). Catalysed by glutamate decarboxylase: GAD2, GAD1; sulfinoalanine decarboxylase / aspartate 1-decarboxylase: CSAD (110390897), GADL1 (110394148).
* (GlcNAc)2 (Man)9 (Asn)1 <=> (GlcNAc)2 (Man)8 (Asn)1. H2O + G00011 <=> D-Mannose + G10694 (R06722, EC 3.2.1.209). Catalysed by endoplasmic reticulum Man9GlcNAc2 1,2-alpha-mannosidase: MAN1B1 (110407012).
* (GlcNAc)2 (Man)8 (Asn)1 <=> (GlcNAc)2 (Man)5 (Asn)1. G10694 + 3 H2O <=> G00012 + 3 D-Mannose (R12479, EC 3.2.1.113). Catalysed by mannosyl-oligosaccharide alpha-1,2-mannosidase: MAN1C1 (110387421), MAN1A1 (110395643), MAN1A2 (110398840).
